A KEGG organism pathway
Organism: Streptomyces sp. PBH53 (Prokaryotes > Bacteria > Actinomycetota > Streptomyces)
Projected from a reference pathway through KEGG orthologs, so not all of it need apply to this organism.

[Reactions]
Cholesterol => Cholest-4-en-3-one. Cholesterol + Oxygen <=> Cholest-4-en-3-one + Hydrogen peroxide (R01459, EC 1.1.3.6). Catalysed by cholesterol oxidase: QR97_25020.
Cholest-4-en-3-one => Delta4-Dafachronic acid. Cholest-4-en-3-one + 6 Reduced ferredoxin + 6 H+ + 3 Oxygen <=> Delta4-Dafachronic acid + 6 Oxidized ferredoxin + 4 H2O (R11357, EC 1.14.15.29). Catalysed by cholest-4-en-3-one 26-monooxygenase: QR97_05450.
3-Hydroxy-9,10-secoandrosta-1,3,5(10)-triene-9,17-dione => 3,4-Dihydroxy-9,10-secoandrosta-1,3,5(10)-triene-9,17-dione. 3-Hydroxy-9,10-secoandrosta-1,3,5(10)-triene-9,17-dione + Reduced FMN + Oxygen <=> 3,4-Dihydroxy-9,10-secoandrosta-1,3,5(10)-triene-9,17-dione + FMN + H2O (R09819, EC 1.14.14.12). Catalysed by 3-hydroxy-9,10-secoandrosta-1,3,5(10)-triene-9,17-dione monooxygenase reductase component: QR97_15115.
3-[(3aS,4S,7aS)-7a-Methyl-1,5-dioxo-octahydro-1H-inden-4-yl]propanoate => 3-[(3aS,4S,7aS)-7a-Methyl-1,5-dioxo-octahydro-1H-inden-4-yl]propanoyl-CoA. ATP + 3-[(3aS,4S,7aS)-7a-Methyl-1,5-dioxo-octahydro-1H-inden-4-yl]propanoate + CoA <=> AMP + Diphosphate + 3-[(3aS,4S,7aS)-7a-Methyl-1,5-dioxo-octahydro-1H-inden-4-yl]propanoyl-CoA (R10769, EC 6.2.1.41). Catalysed by HIP---CoA ligase: QR97_15015.
3-[(3aS,4S,7aS)-7a-Methyl-1,5-dioxo-octahydro-1H-inden-4-yl]propanoyl-CoA <=> 3-[(3aS,4S,5R,7aS)-5-Hydroxy-7a-methyl-1-oxooctahydro-1H-inden-4-yl]propanoyl-CoA (R13475, EC 1.1.-.-). Catalysed by hydroxylacyl dehydrogenase: QR97_26590.
3-[(3aS,4S,5R,7aS)-5-Hydroxy-7a-methyl-1-oxooctahydro-1H-inden-4-yl]propanoyl-CoA => (2E)-3-[(3aS,4S,5R,7aS)-5-Hydroxy-7a-methyl-1-oxooctahydro-1H-inden-4-yl]prop-2-enoyl-CoA. 3-[(3aS,4S,5R,7aS)-5-Hydroxy-7a-methyl-1-oxooctahydro-1H-inden-4-yl]propanoyl-CoA + Acceptor <=> (2E)-3-[(3aS,4S,5R,7aS)-5-Hydroxy-7a-methyl-1-oxooctahydro-1H-inden-4-yl]prop-2-enoyl-CoA + Reduced acceptor (R13476, EC 1.3.99.-). Catalysed by 5OH-HIP-CoA dehydrogenase: QR97_15145.
(2E)-3-[(3aS,4S,5R,7aS)-5-Hydroxy-7a-methyl-1-oxooctahydro-1H-inden-4-yl]prop-2-enoyl-CoA => 3-[(3aS,4S,5R,7aS)-5-Hydroxy-7a-methyl-1-oxooctahydro-1H-inden-4-yl]-3-hydroxypropanoyl-CoA. (2E)-3-[(3aS,4S,5R,7aS)-5-Hydroxy-7a-methyl-1-oxooctahydro-1H-inden-4-yl]prop-2-enoyl-CoA + H2O <=> 3-[(3aS,4S,5R,7aS)-5-Hydroxy-7a-methyl-1-oxooctahydro-1H-inden-4-yl]-3-hydroxypropanoyl-CoA (R13477, EC 4.2.1.-). Catalysed by enoyl-CoA hydratase: QR97_10270, QR97_13600.
3-[(3aS,4S,5R,7aS)-5-Hydroxy-7a-methyl-1-oxooctahydro-1H-inden-4-yl]-3-hydroxypropanoyl-CoA <=> 3-[(3aS,4S,5R,7aS)-5-Hydroxy-7a-methyl-1-oxooctahydro-1H-inden-4-yl]-3-oxopropanoyl-CoA (R13478). Catalysed by 3-hydroxyl acyl-CoA dehydrogenase: QR97_26630.
3-[(3aS,4S,5R,7aS)-5-Hydroxy-7a-methyl-1-oxooctahydro-1H-inden-4-yl]-3-oxopropanoyl-CoA => Acetyl-CoA + (3aS,4S,5R,7aS)-5-Hydroxy-7a-methyl-1-oxooctahydro-1H-indene-4-carboxyl-CoA. 3-[(3aS,4S,5R,7aS)-5-Hydroxy-7a-methyl-1-oxooctahydro-1H-inden-4-yl]-3-oxopropanoyl-CoA + CoA <=> (3aS,4S,5R,7aS)-5-Hydroxy-7a-methyl-1-oxooctahydro-1H-indene-4-carboxyl-CoA + Acetyl-CoA (R13479, EC 2.3.1.16). Catalysed by acetyl-CoA acyltransferase: QR97_05445, QR97_22425, QR97_25295, QR97_26600.
(3aS,4S,5R,7aS)-5-Hydroxy-7a-methyl-1-oxooctahydro-1H-indene-4-carboxyl-CoA <=> (7aS)-7a-Methyl-1,5-dioxo-2,3,5,6,7,7a-hexahydro-1H-indene-4-carboxyl-CoA (R13480). Catalysed by hydroxylacyl dehydrogenase: QR97_26590; acyl-CoA dehydrogenase: QR97_26605.
(7aS)-7a-Methyl-1,5-dioxo-2,3,5,6,7,7a-hexahydro-1H-indene-4-carboxyl-CoA => (3R)-2-(2-carboxyethyl)-3-methyl-6-oxocyclohex-1-ene-1-carboxyl-CoA. (7aS)-7a-Methyl-1,5-dioxo-2,3,5,6,7,7a-hexahydro-1H-indene-4-carboxyl-CoA + H2O <=> (3R)-2-(2-carboxyethyl)-3-methyl-6-oxocyclohex-1-ene-1-carboxyl-CoA (R13481, EC 4.1.-.-). Catalysed by HIEC-CoA hydrolase: QR97_26620.
(3R)-2-(2-carboxyethyl)-3-methyl-6-oxocyclohex-1-ene-1-carboxyl-CoA => 9-Carboxy-6-methyl-3,7-dioxononanoyl-CoA. (3R)-2-(2-carboxyethyl)-3-methyl-6-oxocyclohex-1-ene-1-carboxyl-CoA + H2O <=> 9-Carboxy-6-methyl-3,7-dioxononanoyl-CoA (R13482, EC 4.1.-.-). Catalysed by COCHEA-CoA hydrolase alpha subunit: QR97_26615; COCHEA-CoA hydrolase beta subunit: QR97_26610.
9-Carboxy-6-methyl-3,7-dioxononanoyl-CoA => Acetyl-CoA + 7-Carboxy-4-methyl-5-oxoheptanoyl-CoA. 9-Carboxy-6-methyl-3,7-dioxononanoyl-CoA + CoA <=> 7-Carboxy-4-methyl-5-oxoheptanoyl-CoA + Acetyl-CoA (R13483, EC 2.3.1.16). Catalysed by acetyl-CoA acyltransferase: QR97_05445, QR97_22425, QR97_25295, QR97_26600.
7-Carboxy-4-methyl-5-oxoheptanoyl-CoA => (2E)-7-Carboxy-4-methyl-5-oxohept-2-enoyl-CoA. 7-Carboxy-4-methyl-5-oxoheptanoyl-CoA + Acceptor <=> (2E)-7-Carboxy-4-methyl-5-oxohept-2-enoyl-CoA + Reduced acceptor (R13484, EC 1.3.99.-). Catalysed by acyl-CoA dehydrogenase: QR97_26585; acyl-CoA dehydrogenase: QR97_26580.
Delta4-Dafachronic acid => (25S)-3-Oxocholest-4-en-26-oyl-CoA. ATP + Delta4-Dafachronic acid + CoA <=> AMP + Diphosphate + (25S)-3-Oxocholest-4-en-26-oyl-CoA (R10770, EC 6.2.1.42). Catalysed by 3-oxocholest-4-en-26-oate---CoA ligase: QR97_28405.
(25S)-3-Oxocholest-4-en-26-oyl-CoA => 3-Oxocholest-4,24-dien-26-oyl-CoA. (25S)-3-Oxocholest-4-en-26-oyl-CoA + Acceptor <=> 3-Oxocholest-4,24-dien-26-oyl-CoA + Reduced acceptor (R13463, EC 1.3.99.-). Catalysed by 3-oxocholest-4-en-26-oyl-CoA dehydrogenase alpha subunit: QR97_28500; 3-oxocholest-4-en-26-oyl-CoA dehydrogenase beta subunit: QR97_10715.
(25R)-3-Oxocholest-4-en-26-oate => (25R)-3-Oxocholest-4-en-26-oyl-CoA. (25R)-3-Oxocholest-4-en-26-oate + ATP + CoA <=> (25R)-3-Oxocholest-4-en-26-oyl-CoA + AMP + Diphosphate (R13461, EC 6.2.1.42). Catalysed by 3-oxocholest-4-en-26-oate---CoA ligase: QR97_28405.
(25R)-3-Oxocholest-4-en-26-oyl-CoA <=> (25S)-3-Oxocholest-4-en-26-oyl-CoA (R13462, EC 5.1.99.4). Catalysed by alpha-methylacyl-CoA racemase: QR97_18065.
3,24-Dioxocholest-4-en-26-oyl-CoA => Propanoyl-CoA + 3-Oxochol-4-en-24-oyl-CoA. 3,24-Dioxocholest-4-en-26-oyl-CoA + CoA <=> 3-Oxochol-4-en-24-oyl-CoA + Propanoyl-CoA (R13467, EC 2.3.1.16). Catalysed by acetyl-CoA acyltransferase: QR97_05445, QR97_22425, QR97_25295, QR97_26600.
3-Oxochol-4,22-dien-24-oyl-CoA => (22S)-Hydroxy-3-oxochol-4-en-24-oyl-CoA. 3-Oxochol-4,22-dien-24-oyl-CoA + H2O <=> (22S)-Hydroxy-3-oxochol-4-en-24-oyl-CoA (R13469). Catalysed by 3-oxochol-4,22-dien-24-oyl-CoA hydratase (S-form): QR97_02385.
(22S)-Hydroxy-3-oxochol-4-en-24-oyl-CoA => 3,22-Dioxochol-4-en-24-oyl-CoA. (22S)-Hydroxy-3-oxochol-4-en-24-oyl-CoA + NAD+ <=> 3,22-Dioxochol-4-en-24-oyl-CoA + NADH + H+ (R13470, EC 1.1.1.-). Catalysed by (22S)-hydroxy-3-oxochol-4-en-24-oyl-CoA dehydrogenase: fabG (QR97_02375).
3,22-Dioxochol-4-en-24-oyl-CoA => Acetyl-CoA + 3-Oxopregnene-20-carboxyl-CoA. 3,22-Dioxochol-4-en-24-oyl-CoA + CoA <=> 3-Oxopregnene-20-carboxyl-CoA + Acetyl-CoA (R13471, EC 2.3.1.16). Catalysed by acetyl-CoA acyltransferase: QR97_05445, QR97_22425, QR97_25295, QR97_26600.
3-Oxo-4,17-pregnadiene-20-carboxyl-CoA => 17-Hydroxy-3-oxo-4-pregnene-20-carboxyl-CoA. 3-Oxo-4,17-pregnadiene-20-carboxyl-CoA + H2O <=> 17-Hydroxy-3-oxo-4-pregnene-20-carboxyl-CoA (R13473, EC 4.2.1.-). Catalysed by 3-oxo-4,17-pregnadiene-20-carboxyl-CoA hydratase alpha subunit: QR97_03790; 3-oxo-4,17-pregnadiene-20-carboxyl-CoA hydratase beta subunit: QR97_03785.
17-Hydroxy-3-oxo-4-pregnene-20-carboxyl-CoA => Propanoyl-CoA + Androstenedione. 17-Hydroxy-3-oxo-4-pregnene-20-carboxyl-CoA <=> Androstenedione + Propanoyl-CoA (R13474, EC 4.1.3.-). Catalysed by 17-hydroxy-3-oxo-4-pregnene-20-carboxyl-CoA lyase: QR97_03780.

Name of this pathway: Steroid degradation - Streptomyces sp. PBH53
KEGG pathway stpb00984
Class: Metabolism > Xenobiotics biodegradation and metabolism
